Glyoxylate Metabolism in an organism or community that the file does not name
Subsystem of iECDH1ME8569_1439 (pascalaldo/bigg_models_data), a genome-scale metabolic model of an organism or community that the file does not name. It holds 4 reactions and 4 genes.

- H+ + 2 Glyoxylate → 2-Hydroxy-3-oxopropanoate + CO2 in the cytosol. glyoxalate carboligase (EC 4.1.1.47), encoded by ECDH1ME8569_0491.
- (R)-Glycerate + ATP → 3-Phospho-D-glycerate + ADP + H+ in the cytosol. glycerate kinase (EC 2.7.1.31), encoded by ECDH1ME8569_0498.
- H+ + Glyoxylate + NADH → NAD+ + Glycolate in the cytosol. Glycolate dehydrogenase (NAD) (EC 1.1.1.26, 1.1.1.29, 1.1.1.79), encoded by ECDH1ME8569_3432 or ghrA.
- NADPH + Glyoxylate + H+ → NADP+ + Glycolate in the cytosol. Glycolate dehydrogenase (NADP) (EC 1.1.1.79), encoded by ghrA or ECDH1ME8569_3432.